One subsystem of Lactobacillus salivarius strain KLF003 (Tjmoutinho/Lactobacillus), a genome-scale metabolic model of Ligilactobacillus salivarius: 4 reactions and 4 genes.
The model file names no subsystems; reactions are grouped by the subsystem or pathway that their identifiers have in BiGG, VMH, KEGG or MetaCyc, so a group may be only a fragment of its pathway.

- H2O + N-Formyl-L-aspartate <=> L-Aspartate + Formate in the cytosol. N-Formyl-L-aspartate amidohydrolase (EC 3.5.1.15, 3.5.1.8), encoded by 1624__SBML_DOTXSBML_DOT__peg_._835.
- L-Glutamate + Formamide => H2O + N-Formimino-L-glutamate in the cytosol. N-Formimino-L-glutamate formiminohydrolase (EC 3.5.3.8), encoded by 1624__SBML_DOTXSBML_DOT__peg_._1517.
- L-Glutamate + 5-Formiminotetrahydrofolate <=> Tetrahydrofolate + N-Formimino-L-glutamate in the cytosol. 5-Formiminotetrahydrofolate:L-glutamate N-formiminotransferase (EC 2.1.2.5), encoded by 1624__SBML_DOTXSBML_DOT__peg_._1803.
- D-erythro-imidazol-glycerol-phosphate => H2O + imidazole acetol-phosphate in the cytosol. D-erythro-1-(Imidazol-4-yl)glycerol 3-phosphate hydro-lyase (EC 4.2.1.19), encoded by 1624__SBML_DOTXSBML_DOT__peg_._377.

Subsystem: Histidine metabolism